Shigella flexneri 2002017_GCF_000022245.1.seed (wupeng1998/PEAR): Phenylalanine metabolism
Organism: Shigella flexneri 2002017
8 reactions and 15 genes.
The model file names no subsystems; reactions are grouped by the subsystem or pathway that their identifiers have in BiGG, VMH, KEGG or MetaCyc, so a group may be only a fragment of its pathway.

1. 2-phenylacetamide amidohydrolase, EC 3.5.1.4
   H2O + H+ + 2-Phenylacetamide <-> NH3 + PACT  (cytosol)
   Genes: WP_001139559.1

2. acetaldehyde:NAD+ oxidoreductase (CoA-acetylating), EC 1.2.1.10
   NAD + CoA + Acetaldehyde <-> NADH + Acetyl-CoA + H+  (cytosol)
   Genes: WP_000301647.1 or WP_001299662.1 or WP_000845079.1 or WP_000168706.1 or WP_000301647.1

3. trans-Cinnamate,NADH:oxygen oxidoreductase (2,3-hydroxylating), EC 1.14.12.19
   NADH + O2 + H+ + (E)-Cinnamate -> NAD + cis-3-(3-Carboxyethenyl)-3,5-cyclohexadiene-1,2-diol  (cytosol)
   Genes: WP_000211158.1 or WP_001080102.1 or WP_001276076.1

4. (2E)-3-(cis-5,6-dihydroxycyclohexa-1,3-dien-1-yl)prop-2-enoate:NAD+ oxidoreductase, EC 1.3.1.87
   NAD + cis-3-(3-Carboxyethenyl)-3,5-cyclohexadiene-1,2-diol <-> NADH + H+ + 2,3-dihydroxicinnamic acid  (cytosol)
   Genes: WP_001281382.1

5. 3-phenylpropanoate,NADH:oxygen oxidoreductase (2,3-hydroxylating), EC 1.14.12.19
   NADH + O2 + H+ + Phenylpropanoate -> NAD + cis-3-(3-carboxyethyl)-3,5-cyclohexadiene-1,2-diol  (cytosol)
   Genes: WP_000211158.1 or (WP_001080102.1 and WP_000660783.1) or WP_001276076.1

6. 3-(cis-5,6-dihydroxycyclohexa-1,3-dien-1-yl)propanoate:NAD+ oxidoreductase, EC 1.3.1.87
   NAD + cis-3-(3-carboxyethyl)-3,5-cyclohexadiene-1,2-diol <-> NADH + H+ + 2,3-Dihydroxyphenylpropanoate  (cytosol)
   Genes: WP_001281382.1

7. (S)-3-hydroxyacyl-CoA:NAD+ oxidoreductase, EC 1.1.1.157, 1.1.1.35
   NAD + 4 H+ + (3S)-3-Hydroxyadipyl-CoA <-> NADH + 3-Oxoadipyl-CoA  (cytosol)
   Genes: WP_000424986.1 or WP_000965917.1

8. L-Phenylalanine:2-oxoglutarate aminotransferase, EC 2.6.1.1, 2.6.1.5, 2.6.1.57
   2-Oxoglutarate + L-Phenylalanine <-> L-Glutamate + Phenylpyruvate  (cytosol)
   Genes: WP_000462669.1 or WP_000108918.1 or WP_000486978.1